Skeletal Muscle ['T1(81398)'] (ACabbia/tissueModels-distance): NAD Metabolism
Organism: an organism or community that the file does not name
11 reactions and 10 genes.
The model file names no subsystems; reactions are grouped by the subsystem or pathway that their identifiers have in BiGG, VMH, KEGG or MetaCyc, so a group may be only a fragment of its pathway.

1. NAD nucleosidase,extracellular (NADNe), EC 3.2.2.5, 3.2.2.6, 3.5.1.-
   H2O + NAD(1-) => ADP-D-ribose(2-) + H+ + nicotinamide  (extracellular space)
   Genes: HGNC:1667

2. NADP nucleosidase,extracellular (NADPNe), EC 3.2.2.6
   H2O + NADP(3-) => ADP-D-ribose 2'-phosphate(4-) + H+ + nicotinamide  (extracellular space)
   Genes: HGNC:1667

3. purine-nucleoside phosphorylase (PNP), EC 2.4.2, 2.4.2.1
   phosphate + N-ribosylnicotinamide <=> H+ + nicotinamide + alpha-D-ribose 1-phosphate(2-)  (cytoplasm)
   Genes: HGNC:7892

4. NMN synthetase (NMNS), EC 2.4.2.12
   H+ + nicotinamide + 5-O-phosphonato-alpha-D-ribofuranosyl diphosphate(5-) => NMN(-) + diphosphate(3-)  (cytoplasm)
   Genes: HGNC:30092

5. Nicotinamide-D-ribonucleotide amidohydrolase Nicotinate and nicotinamide metabolism EC:3.5.1.42 (r0527)
   H2O + NMN(-) <=> ammonium + nicotinate D-ribonucleotide(2-)  (cytoplasm)

6. Nicotinate D-ribonucleotide phosphohydrolase (NT5C), EC 3.1.3.-, 3.1.3.5
   H2O + nicotinate D-ribonucleotide(2-) => D-ribosylnicotinate + phosphate  (cytoplasm)
   Genes: HGNC:17144 or HGNC:17818 or HGNC:17820 or HGNC:8021 or HGNC:8022

7. Nicotinate D-ribonucleotide synthase (ATP) (NICRNS), EC 2.7.1.173
   ATP(4-) + D-ribosylnicotinate => ADP(3-) + H+ + nicotinate D-ribonucleotide(2-)  (cytoplasm)

8. Deamino-NAD+ nucleotidohydrolase Nicotinate and nicotinamide metabolism EC:3.6.1.9 (r0584)
   deamido-NAD(+) + H2O <=> AMP(2-) + 2 H+ + nicotinate D-ribonucleotide(2-)  (cytoplasm)

9. Nicotinamide N-methyltransferase (NNMT), EC 2.1.1.1
   S-adenosyl-L-methionine + nicotinamide => 1-methylnicotinamide + S-adenosyl-L-homocysteine  (cytoplasm)
   Genes: HGNC:7861

10. nucleotide phosphatase (NP1), EC 2.4.2.1
   H+ + nicotinic acid + alpha-D-ribose 1-phosphate(2-) => D-ribosylnicotinate + phosphate  (cytoplasm)
   Genes: HGNC:7892

11. NAD(P) transhydrogenase (THD1m), EC 1.6.1.2, 1.6.1.5
   H+ [cytoplasm] + NADH(2-) [mitochondrion] + NADP(3-) [mitochondrion] => H+ [mitochondrion] + NAD(1-) [mitochondrion] + NADPH(4-) [mitochondrion]
   Genes: HGNC:7863

Genes: HGNC:1667, HGNC:30092, HGNC:7861, HGNC:7892, HGNC:17144, HGNC:17818, HGNC:17820, HGNC:8021, HGNC:8022, HGNC:7863